Coenzyme A Biosynthesis in an organism or community that the file does not name
Subsystem of TBepimetabat149Balanced (celawson87/reverseEcology), a genome-scale metabolic model of an organism or community that the file does not name. It holds 4 reactions and 2 genes.

1. phosphopantothenate-cysteine ligase (rxn09177), EC 6.3.2.5
   CTP + L-Cysteine + 4-phosphopantothenate => PPi + CMP + (R)-4'-Phosphopantothenoyl-L-cysteine  (cytoplasm)
   Genes: kb|g.236042.CDS.462

2. N-[(R)-4'-Phosphopantothenoyl]-L-cysteine carboxy-lyase (rxn02341), EC 4.1.1.36
   H+ + (R)-4'-Phosphopantothenoyl-L-cysteine => CO2 + Phosphopantetheine  (cytoplasm)
   Genes: kb|g.236042.CDS.462 and kb|g.236042.CDS.462

3. ATP:pantetheine-4'-phosphate adenylyltransferase (rxn02175), EC 2.7.7.3
   ATP + Phosphopantetheine <=> PPi + Dephospho-CoA  (cytoplasm)
   Genes: kb|g.236042.CDS.846

4. (R)-4'-Phosphopantothenate:L-cysteine ligase (rxn12512), EC 6.3.2.5
   ATP + L-Cysteine + 4-phosphopantothenate => PPi + (R)-4'-Phosphopantothenoyl-L-cysteine + AMP  (cytoplasm)
   Genes: kb|g.236042.CDS.462

Genes: kb|g.236042.CDS.462, kb|g.236042.CDS.846